One subsystem of AGORA2 Lactobacillus buchneri NRRL B 30929, a genome-scale metabolic model of Lactobacillus buchneri NRRL B 30929, version 2.01: 7 reactions and 14 genes.
Reactions are grouped by the subsystem they have in other AGORA2 strains.

1. (2E,6E)-farnesyl-diphosphate diphosphate-lyase(alpha-farnesene-forming)
   Farnesyl diphosphate <-> alpha-Farnesene + Diphosphate  (cytoplasm)
   Genes: WP_013727081.1 or LBUC_RS01205

2. Hydroxymethylglutaryl CoA reductase (ir), EC 1.1.1.88
   2 H+ + Hydroxymethylglutaryl-CoA + 2 NADH -> CoA + (R)-mevalonate + 2 NAD+  (cytoplasm)
   Genes: LBUC_RS08285

3. Mevalonate Kinase (ATP) Cytosol
   ATP + (R)-mevalonate -> (R)-5-phosphonatomevalonate(3-) + ADP + H+  (cytoplasm)
   Genes: LBUC_RS05560 or WP_013727880.1 or WP_013729002.1 or LBUC_RS11475

4. Phosphomevalonate Kinase, Cytosol
   (R)-5-phosphonatomevalonate(3-) + ATP -> (R)-5-Diphosphomevalonate + ADP  (cytoplasm)
   Genes: LBUC_RS05550 or WP_013727878.1

5. Diphosphomevalonate Decarboxylase, Cytosol
   (R)-5-Diphosphomevalonate + ATP -> ADP + CO2 + Isopentenyl diphosphate + phosphate  (cytoplasm)
   Genes: WP_013727879.1 or LBUC_RS05555

6. Isopentenyl-Diphosphate D-Isomerase, EC 5.3.3.2
   Isopentenyl diphosphate <-> Dimethylallyl diphosphate  (cytoplasm)
   Genes: LBUC_RS05545

7. Hydroxymethylglutaryl CoA synthase, EC 2.3.3.10
   CoA + H+ + Hydroxymethylglutaryl-CoA <-> Acetoacetyl-CoA + Acetyl-CoA + H2O  (cytoplasm)
   Genes: WP_013727776.1 or LBUC_RS05020

Genes: WP_013727879.1, LBUC_RS05555, WP_013727081.1, LBUC_RS01205, LBUC_RS08285, WP_013727776.1, LBUC_RS05020, LBUC_RS05545, LBUC_RS05560, WP_013727880.1, WP_013729002.1, LBUC_RS11475, LBUC_RS05550, WP_013727878.1

Subsystem: Squalene and cholesterol synthesis